Cardiolipin Biosynthesis CL(18:1(9Z)/18:2(9Z,11Z)/18:2(9Z,11Z)/16:1(9Z)) (SMP0652927)

Organism: Rattus norvegicus
Category: Metabolite Pathway / Metabolic
Propagated by homology from SMP0214749

Summary
Cardiolipin (CL) is an important component of the inner mitochondrial membrane where it constitutes about 20% of the total lipid composition. It is essential for the optimal function of numerous enzymes that are involved in mitochondrial energy metabolism (Wikipedia). Cardiolipin biosynthesis occurs mainly in the mitochondria, but there also exists an alternative synthesis route for CDP-diacylglycerol that takes place in the endoplasmic reticulum. This second route may supplement this pathway. All membrane-localized enzymes are coloured dark green in the image. First, dihydroxyacetone phosphate (or glycerone phosphate) from glycolysis is used by the cytosolic enzyme glycerol-3-phosphate dehydrogenase [NAD(+)] to synthesize sn-glycerol 3-phosphate. Second, the mitochondrial outer membrane enzyme glycerol-3-phosphate acyltransferase esterifies an acyl-group to the sn-1 position of sn-glycerol 3-phosphate to form 1-acyl-sn-glycerol 3-phosphate (lysophosphatidic acid or LPA). Third, the enzyme 1-acyl-sn-glycerol-3-phosphate acyltransferase converts LPA into phosphatidic acid (PA or 1,2-diacyl-sn-glycerol 3-phosphate) by esterifying an acyl-group to the sn-2 position of the glycerol backbone. PA is then transferred to the inner mitochondrial membrane to continue cardiolipin synthesis. Fourth, magnesium-dependent phosphatidate cytidylyltransferase catalyzes the conversion of PA into CDP-diacylglycerol. Fifth, CDP-diacylglycerol--glycerol-3-phosphate 3-phosphatidyltransferase synthesizes phosphatidylglycerophosphate (PGP). Sixth, phosphatidylglycerophosphatase and protein-tyrosine phosphatase dephosphorylates PGP to form phosphatidylglycerol (PG). Last, cardiolipin synthase catalyzes the synthesis of cardiolipin by transferring a phosphatidyl group from a second CDP-diacylglycerol to PG. It requires a divalent metal cation cofactor.

References
PMID 15057822, PMID 22673903, PMID 15489334, PMID 15632090